One subsystem of Parabacteroides_distasonis_MODEL (pavan-kumar-s/community_modelling), a genome-scale metabolic model of Parabacteroides distasonis: 5 reactions and 4 genes.
The model file names no subsystems; reactions are grouped by the subsystem or pathway that their identifiers have in BiGG, VMH, KEGG or MetaCyc, so a group may be only a fragment of its pathway.

- ATP + BIOT → PPi + Biotinyl-5-AMP in the cytosol. Biotin:CoA ligase (AMP-forming) (EC 6.3.4.15, 6.3.4.11, 6.2.1.11, 6.3.4.9, 6.3.4.10), encoded by Parabacteroides_distasonis.CDS.2392. Rhea 31118; KEGG R01074; MetaNetX MNXR96208, MNXR138107.
- Biotinyl-5-AMP + Apo-[carboxylase] ⇌ AMP + H+ + Holo-[carboxylase] in the cytosol. Biotinyl-5'-AMP:apo-[carboxylase] ligase (AMP-forming) (EC 6.3.4.9, 6.3.4.15, 6.3.4.11, 6.3.4.10), encoded by Parabacteroides_distasonis.CDS.2392. KEGG R05145; MetaNetX MNXR142232, MNXR109352.
- L-Alanine + H+ + Pimeloyl-CoA → CoA + CO2 + 8-Amino-7-oxononanoate in the cytosol. 6-Carboxyhexanoyl-CoA:L-alanine C-carboxyhexanoyltransferase (decarboxylating) (EC 2.3.1.47), encoded by Parabacteroides_distasonis.CDS.1737. Rhea 20715, 42291; KEGG R03210; MetaNetX MNXR95854.
- S-Adenosyl-L-methionine + 8-Amino-7-oxononanoate ⇌ 7-8-Diaminononanoate + S-Adenosyl-4-methylthio-2-oxobutanoate in the cytosol. S-Adenosyl-L-methionine:8-amino-7-oxononanoate aminotransferase (EC 2.6.1.62), encoded by Parabacteroides_distasonis.CDS.1736. Rhea 16864; KEGG R03231; MetaNetX MNXR95806.
- ATP + CO2 + 7-8-Diaminononanoate → ADP + Phosphate + 3 H+ + Dethiobiotin in the cytosol. 7,8-Diaminononanoate:carbon-dioxide cyclo-ligase (EC 6.3.3.3), encoded by Parabacteroides_distasonis.CDS.1740. Rhea 15808, 15806; KEGG R03182; MetaNetX MNXR97180.

Genes: Parabacteroides_distasonis.CDS.2392, Parabacteroides_distasonis.CDS.1736, Parabacteroides_distasonis.CDS.1740, Parabacteroides_distasonis.CDS.1737

Subsystem: Biotin metabolism